Pathway: Lysine degradation - Anaeromyxobacter dehalogenans 2CP-C
KEGG pathway ade00310
Organism: Anaeromyxobacter dehalogenans 2CP-C (Prokaryotes > Bacteria > Myxococcota > Anaeromyxobacter)
Projected from a reference pathway through KEGG orthologs, so not all of it need apply to this organism.
Class: Metabolism > Amino acid metabolism

[Reactions]
  5-Oxopentanoate <=> Glutarate. 5-Oxopentanoate + NAD+ + H2O <=> Glutarate + NADH + H+ (R02401, EC 1.2.1.20). Catalysed by succinate-semialdehyde dehydrogenase / glutarate-semialdehyde dehydrogenase: Adeh_3025.
  Crotonoyl-CoA => (S)-3-Hydroxybutanoyl-CoA. (S)-3-Hydroxybutanoyl-CoA <=> Crotonoyl-CoA + H2O (R03026, EC 4.2.1.17). Catalysed by 3-hydroxyacyl-CoA dehydrogenase / enoyl-CoA hydratase / 3-hydroxybutyryl-CoA epimerase: Adeh_0408.
  (S)-3-Hydroxybutanoyl-CoA <=> Acetoacetyl-CoA. (S)-3-Hydroxybutanoyl-CoA + NAD+ <=> Acetoacetyl-CoA + NADH + H+ (R01975, EC 1.1.1.35). Catalysed by 3-hydroxyacyl-CoA dehydrogenase / enoyl-CoA hydratase / 3-hydroxybutyryl-CoA epimerase: Adeh_0408.
  Acetoacetyl-CoA => Acetyl-CoA. 2 Acetyl-CoA <=> CoA + Acetoacetyl-CoA (R00238, EC 2.3.1.9). Catalysed by acetyl-CoA C-acetyltransferase: Adeh_2365.
  [Dihydrolipoyllysine-residue succinyltransferase] S-glutaryldihydrolipoyllysine => Glutaryl-CoA. Glutaryl-CoA + Enzyme N6-(dihydrolipoyl)lysine <=> CoA + [Dihydrolipoyllysine-residue succinyltransferase] S-glutaryldihydrolipoyllysine (R02571, EC 2.3.1.61). Catalysed by 2-oxoglutarate dehydrogenase E2 component (dihydrolipoamide succinyltransferase): Adeh_0782.
  Enzyme N6-(dihydrolipoyl)lysine => Enzyme N6-(lipoyl)lysine. Enzyme N6-(dihydrolipoyl)lysine + NAD+ <=> Enzyme N6-(lipoyl)lysine + NADH + H+ (R07618, EC 1.8.1.4). Catalysed by dihydrolipoyl dehydrogenase: Adeh_1822.
  L-Lysine <=> (3S)-3,6-Diaminohexanoate (R00461, EC 5.4.3.2). Catalysed by lysine 2,3-aminomutase: Adeh_2547, Adeh_2548.
  (3S)-3,6-Diaminohexanoate <=> (3S,5S)-3,5-Diaminohexanoate (R03275, EC 5.4.3.3). Catalysed by beta-lysine 5,6-aminomutase alpha subunit: Adeh_1483; beta-lysine 5,6-aminomutase beta subunit: Adeh_1485.
  (3S,5S)-3,5-Diaminohexanoate <=> (S)-5-Amino-3-oxohexanoic acid. (3S,5S)-3,5-Diaminohexanoate + H2O + NAD+ <=> (S)-5-Amino-3-oxohexanoic acid + Ammonia + NADH + H+ (R03349, EC 1.4.1.11). Catalysed by L-erythro-3,5-diaminohexanoate dehydrogenase: Adeh_3294.
  (S)-5-Amino-3-oxohexanoic acid => Acetoacetate + L-3-Aminobutyryl-CoA. (S)-5-Amino-3-oxohexanoic acid + Acetyl-CoA <=> L-3-Aminobutyryl-CoA + Acetoacetate (R10564, EC 2.3.1.247). Catalysed by 3-keto-5-aminohexanoate cleavage enzyme: Adeh_1487.
  L-3-Aminobutyryl-CoA => Crotonoyl-CoA. L-3-Aminobutyryl-CoA <=> Crotonoyl-CoA + Ammonia (R03030, EC 4.3.1.14). Catalysed by 3-aminobutyryl-CoA ammonia-lyase: Adeh_1486.
  D-Lysine <=> (2R,5S)-2,5-Diaminohexanoate (R02852, EC 5.4.3.3). Catalysed by beta-lysine 5,6-aminomutase alpha subunit: Adeh_1483; beta-lysine 5,6-aminomutase beta subunit: Adeh_1485.
